Tyrosine metabolism in Streptococcus pyogenes M1 GAS
Subsystem of Path2Models BMID000000140945, a genome-scale metabolic model of Streptococcus pyogenes M1 GAS. It holds 6 reactions and 9 genes.
The model assigns no subsystems; reactions are grouped by the KEGG pathway of their KEGG reaction, so a group may be only a fragment of its pathway. Arrows are two-way because the pipeline did not curate directions.

1. Succinate-semialdehyde:NADP+ oxidoreductase, EC 1.2.1.16, 1.2.1.79
   2 H(+) + succinate(2-) + NADPH <=> 4-oxobutanoate + H2O + NADP(+)  (intracellular)
   Genes: SPy_1067 or MetaCyc_GJ81_882_MONOMER
   KEGG R00714

2. Succinate-semialdehyde:NAD+ oxidoreductase, EC 1.2.1.16, 1.2.1.24
   2 H(+) + NADH(2-) + succinate(2-) <=> 4-oxobutanoate + H2O + NAD(+)  (intracellular)
   Genes: SPy_1067
   KEGG R00713

3. 3,4-dihydroxyphenylethyleneglycol:NAD+ oxidoreductase, EC 1.1.1.1
   3,4-dihydroxyphenylethyleneglycol + NAD(+) <=> H(+) + NADH(2-) + 3,4-dihydroxymandelaldehyde  (intracellular)
   Genes: SPy_0044 or SPy_1111 or MetaCyc_GJ81_61_MONOMER
   KEGG R04880

4. 4-Hydroxyphenylethanol:NAD+ oxidoreductase, EC 1.1.1.1, 1.1.1.90
   H(+) + NADH(2-) + (4-hydroxyphenyl)acetaldehyde <=> 2-(4-hydroxyphenyl)ethanol + NAD(+)  (intracellular)
   Genes: MetaCyc_GJ81_61_MONOMER
   KEGG R04304

5. R04777, EC 2.3.1.-
   H(+) + CoA + p-Hydroxyphenylacetylglycine <=> glycine + 4-Hydroxyphenylacetyl-CoA  (intracellular)
   Genes: SPy_0524 or SPy_1065 or SPy_1546
   KEGG R04777

6. R03943, EC 2.1.1.-
   H(+) + S-adenosyl-L-homocysteine + Hordenine <=> S-adenosyl-L-methionine + N-methyltyraminium  (intracellular)
   Genes: SPy_1606
   KEGG R03943

Genes: SPy_1067, MetaCyc_GJ81_882_MONOMER, SPy_0044, SPy_1111, MetaCyc_GJ81_61_MONOMER, SPy_0524, SPy_1065, SPy_1546, SPy_1606